One subsystem of EMBL GEMs Edwardsiella anguillarum ET080813, a genome-scale metabolic model of Edwardsiella anguillarum ET080813: 25 reactions and 38 genes.
The model file names no subsystems; reactions are grouped by the subsystem or pathway that their identifiers have in BiGG, VMH, KEGG or MetaCyc, so a group may be only a fragment of its pathway.

1. Alcohol dehydrogenase (ethanol, NADP), EC 1.1.1.1, 1.1.1.184, 1.1.1.2
   Ethanol + NADP+ <=> Acetaldehyde + H+ + NADPH  (cytosol)
   Genes: ETEE_RS14990 [WP_034164327_1]

2. Enolase, EC 4.2.1.11
   D-Glycerate 2-phosphate <=> H2O + Phosphoenolpyruvate  (cytosol)
   Genes: eno [WP_034162576_1] or eno [WP_034164105_1]

3. Pyruvate kinase, EC 2.7.1.40
   ADP + H+ + Phosphoenolpyruvate => ATP + Pyruvate  (cytosol)
   Genes: pykF [WP_034163337_1] or pyk [WP_034165193_1] or fabF [WP_034165766_1]

4. Pyruvate dehydrogenase, EC 2.3.1.12
   CoA + NAD+ + Pyruvate => Acetyl-CoA + CO2 + NADH  (cytosol)
   Genes: aceE [WP_034163161_1] and aceF [WP_034163162_1] and WP_034163273.1

5. Pyruvate-ferredoxin oxidoreductase, EC 1.2.7.1, 1.2.7.11
   CoA + Pyruvate + 2 Oxidized ferredoxin => Acetyl-CoA + CO2 + H+ + 2 Reduced ferredoxin  (cytosol)
   Genes: nifJ [WP_034165722_1]

6. Phosphoenolpyruvate synthase, EC 2.7.9.2
   ATP + H2O + Pyruvate => AMP + 2 H+ + Phosphoenolpyruvate + Phosphate  (cytosol)
   Genes: ppsA [WP_034163382_1]

7. Glucose-1-phosphatase, EC 3.1.3.10
   D-Glucose 1-phosphate + H2O => D-Glucose + Phosphate  (periplasm)
   Genes: agp [WP_034163399_1]

8. Phosphoglycerate mutase, EC 5.4.2.12
   D-Glycerate 2-phosphate <=> 3-Phospho-D-glycerate  (cytosol)
   Genes: gpmB [WP_034162757_1] or ETEE_RS16970 [WP_034163461_1] or gpmM [WP_034164073_1] or gpmA [WP_034164225_1]

9. Phosphoglycerate kinase, EC 2.7.2.3
   3-Phospho-D-glycerate + ATP <=> 3-Phospho-D-glyceroyl phosphate + ADP  (cytosol)
   Genes: pgk [WP_034164714_1]

10. Glyceraldehyde-3-phosphate dehydrogenase, EC 1.2.1.59
   Glyceraldehyde 3-phosphate + NAD+ + Phosphate <=> 3-Phospho-D-glyceroyl phosphate + H+ + NADH  (cytosol)
   Genes: gapA [WP_012848336_1]

11. Fructose 6-phosphate aldolase, EC 4.1.2
   D-Fructose 6-phosphate <=> Dihydroxyacetone + Glyceraldehyde 3-phosphate  (cytosol)
   Genes: fsa [WP_034162840_1]

12. Fructose-bisphosphate aldolase, EC 4.1.2.13
   D-Fructose 1,6-bisphosphate <=> Dihydroxyacetone phosphate + Glyceraldehyde 3-phosphate  (cytosol)
   Genes: fbaA [WP_034164713_1]

13. Triose-phosphate isomerase, EC 5.3.1.1
   Dihydroxyacetone phosphate <=> Glyceraldehyde 3-phosphate  (cytosol)
   Genes: tpiA [WP_034164061_1]

14. Fructose-bisphosphatase, EC 3.1.3.11
   D-Fructose 1,6-bisphosphate + H2O => D-Fructose 6-phosphate + Phosphate  (cytosol)
   Genes: fbp [WP_015460810_1] or glpX [WP_034164052_1]

15. Phosphofructokinase, EC 2.7.1.11
   ATP + D-Fructose 6-phosphate => ADP + D-Fructose 1,6-bisphosphate + H+  (cytosol)
   Genes: pfkB [WP_034163356_1] or pfkA [WP_034164062_1]

16. Glucose-6-phosphate isomerase, EC 5.3.1.9
   D-Glucose 6-phosphate <=> D-Fructose 6-phosphate  (cytosol)
   Genes: pgi [WP_034163037_1]

17. Glucose-1-phosphatase, EC 3.1.3.10
   D-Glucose 1-phosphate + H2O => D-Glucose + Phosphate  (cytosol)
   Genes: agp [WP_034163399_1]

18. Hexokinase (D-glucose:ATP), EC 2.7.1.2
   ATP + D-Glucose => ADP + D-Glucose 6-phosphate + H+  (cytosol)
   Genes: mlc [WP_034163431_1] or glk [WP_034163786_1] or nagC [WP_034164185_1] or ETEE_RS02775 [WP_034164236_1] or glk [WP_034164987_1]

19. Glucose-6-phosphate phosphatase, EC 3.1.3.9
   D-Glucose 6-phosphate + H2O => D-Glucose + Phosphate  (cytosol)
   Genes: yidA [WP_034164472_1]

20. 1,4-alpha-glucan branching enzyme (glycogen -> bglycogen), EC 2.4.1.18
   Glycogen => Branching glycogen  (cytosol)
   Genes: glgB [WP_034163929_1]

21. Glycogen phosphorylase, EC 2.4.1.1
   Branching glycogen + Phosphate => D-Glucose 1-phosphate  (cytosol)
   Genes: malP [WP_034163924_1] or glgP [WP_034164078_1] or ETEE_RS03450 [WP_081854087_1]

22. Glucose-1-phosphate adenylyltransferase, EC 2.7.7.27
   ATP + D-Glucose 1-phosphate + H+ => ADPglucose + Diphosphate  (cytosol)
   Genes: glgC [WP_034163931_1]

23. Glycogen synthase (ADPGlc), EC 2.4.1.21
   ADPglucose => ADP + Glycogen + H+  (cytosol)
   Genes: glgA [WP_034163932_1] or ETEE_RS20320 [WP_071881924_1]

24. Glycogen phosphorylase
   Glycogen + Phosphate => D-Glucose 1-phosphate  (cytosol)
   Genes: malP [WP_034163924_1] or glgP [WP_034164078_1] or ETEE_RS03450 [WP_081854087_1]

25. Glycogen debranching enzyme (bglycogen -> glycogen), EC 2.4.1.18
   Branching glycogen => Glycogen  (cytosol)
   Genes: glgX [WP_034163930_1]

Genes: ETEE_RS14990, eno, fsa, fbaA, fbp, glpX, agp, yidA, gapA, glgB, malP, glgP, ETEE_RS03450, glgA, ETEE_RS20320, glgX, glgC, mlc, glk, nagC, ETEE_RS02775, aceE, aceF, WP_034163273.1, pfkB, pfkA, pgi, pgk, gpmB, ETEE_RS16970, gpmM, gpmA, nifJ, ppsA, pykF, pyk, fabF, tpiA

Subsystem: Glycolysis / Gluconeogenesis